One carbon pool by folate in Helicobacter cinaedi
Subsystem of 213.62 (emmamglass/PATHGENN), a genome-scale metabolic model of Helicobacter cinaedi. It holds 7 reactions and 11 genes.
The model file names no subsystems; reactions are grouped by the subsystem or pathway that their identifiers have in BiGG, VMH, KEGG or MetaCyc, so a group may be only a fragment of its pathway.
Identifiers like hcp:HCN_0684 are KEGG genes, often of other species, which seem to stand in for this genome's matching genes.

reaction | equation | compartment | EC | gene rule | PMID
rxn30128_c: 10-Formyltetrahydrofolate:L-methionyl-tRNA N-formyltransferase | L-Methionyl-tRNA + 10-Formyltetrahydrofolate <-> N-Formylmethionyl-tRNA + H+ + Tetrahydrofolate | cytosol | 2.1.2.9 | hcp:HCN_0684 or hcp:HCN_1134 or hcp:HCN_1064 or aamy:GFC30_518 or esi:Exig_1926 or hcp:HCN_1151 | -
rxn35343_c: N2-Formyl-N1-(5-phospho-D-ribosyl)glycinamide formyltransferase | 2 H+ + Tetrahydrofolate + N-Formyl-GAR <-> 5-10-Methenyltetrahydrofolate + GAR + H2O | cytosol | 2.1.2.2 | hcb:HCBAA847_1701 | -
rxn35246_c: Methenyltetrahydrofolate Cyclohydrolase | H+ + 10-Formyltetrahydrofolate <-> H2O + 5-10-Methenyltetrahydrofolate | cytosol | 3.5.4.9 | hcp:HCN_1242 | -
rxn32777_c: Methylenetetrahydrofolate Dehydrogenase (Nadp+) | NADPH + 5-10-Methenyltetrahydrofolate <-> NADP + 5-10-Methylenetetrahydrofolate | cytosol | 1.5.1.5 | hcp:HCN_1242 | -
rxn35346_c: 5-Methyltetrahydrofolate:Nad+ Oxidoreductase | NADH + H+ + 5-10-Methylenetetrahydrofolate <-> 5-Methyltetrahydrofolate + NAD | cytosol | 1.5.1.20 | hcp:HCN_1805 or hhe:HH_0851 | -
rxn31870_c: 5,10-methylenetetrahydrofolate reductase (FADH)-(NADP) | NADPH + H+ + 5-10-Methylenetetrahydrofolate <-> NADP + 5-Methyltetrahydrofolate | cytosol | 1.5.1.20 | hcp:HCN_1805 or hhe:HH_0851 | -
rxn32228_c: 5-Formyltetrahydrofolate Cyclo-Ligase | 5-Formyltetrahydrofolate + ATP -> ADP + Phosphate + 5-10-Methenyltetrahydrofolate | cytosol | 6.3.3.2 | hcp:HCN_0335 | -

Genes: hcp:HCN_0684, hcp:HCN_1134, hcp:HCN_1064, aamy:GFC30_518, esi:Exig_1926, hcp:HCN_1151, hcb:HCBAA847_1701, hcp:HCN_1242, hcp:HCN_1805, hhe:HH_0851, hcp:HCN_0335